Heme Biosynthesis in an organism or community that the file does not name
Subsystem of Multi-compartment Sulcia-Zinderia-Clastoptera model (na423/symbiosis_Warburg), a genome-scale metabolic model of an organism or community that the file does not name. It holds 14 reactions and 3 genes.

reaction | equation | compartment | EC | gene rule | PMID
SUL_GLUTRS | ATP + L-Glutamate + tRNA (Glu) → AMP + L-Glutamyl-tRNA(Glu) + Diphosphate | sulcia | 6.1.1.17 | SMCARI_037 | -
ZIN_GLUTRS | ATP + L-Glutamate + tRNA (Glu) → AMP + L-Glutamyl-tRNA(Glu) + Diphosphate | zinderia | 6.1.1.17 | ZICARI_070 | -
ZIN_HEMEOS | Farnesyl diphosphate + H2O + Protoheme → Heme O + Diphosphate | zinderia | 2.5.1.141 | ZICARI_230 | -
CLA_ALASm | Glycine + H+ + Succinyl-CoA → 5-Amino-4-oxopentanoate + CO2 + CoA | clastoptera | 2.3.1.37 | - | -
CLA_PPBNGS | 2 5-Amino-4-oxopentanoate → 2 H2O + H+ + Porphobilinogen | clastoptera | 4.2.1.24 | - | -
CLA_PPBNGD | H2O + 4 Porphobilinogen ⇌ Hydroxymethylbilane + 4 Ammonium | clastoptera | 2.5.1.61 | - | -
CLA_UPP3S | Hydroxymethylbilane → H2O + Uroporphyrinogen III | clastoptera | 4.2.1.75 | - | -
CLA_UPPDC1 | 4 H+ + Uroporphyrinogen III → 4 CO2 + Coproporphyrinogen III | clastoptera | 4.1.1.37 | - | -
CLA_CPPPGO | Coproporphyrinogen III + 2 H+ + O2 → 2 CO2 + 2 H2O + Protoporphyrinogen IX | clastoptera | 1.3.3.3 | - | -
CLA_PPPGO | 1.5 O2 + Protoporphyrinogen IX → 3 H2O + Protoporphyrin | clastoptera | 1.3.3.4 | - | -
CLA_FCLT | Fe2+ + Protoporphyrin → 2 H+ + Protoheme | clastoptera | 4.99.1.1 | - | -
CLA_HEMEOS | Farnesyl diphosphate + H2O + Protoheme → Heme O + Diphosphate | clastoptera | 2.5.1.- | - | -
CLA_HEMEAS | H2O + Heme O → 4 H+ + Heme A | clastoptera | - | - | -
CLA_GLUTRS | ATP + L-Glutamate + tRNA (Glu) → AMP + L-Glutamyl-tRNA(Glu) + Diphosphate | clastoptera | 6.1.1.17 | - | -

Genes: SMCARI_037, ZICARI_070, ZICARI_230